Pathway: Naphthalene degradation - Heyndrickxia coagulans DSM 1 = ATCC 7050
KEGG pathway bcoa00626
Organism: Heyndrickxia coagulans DSM 1 = ATCC 7050 (Prokaryotes > Bacteria > Bacilli > Heyndrickxia)
Derived from the reference map by orthology, which does not show that the pathway is active here.
Class: Metabolism > Xenobiotics biodegradation and metabolism

Reactions:
- 1-Hydroxymethylnaphthalene => 1-Naphthaldehyde. 1-Hydroxymethylnaphthalene + NAD+ <=> 1-Naphthaldehyde + NADH + H+ (R06917, EC 1.1.1.1). Catalysed by S-(hydroxymethyl)glutathione dehydrogenase / alcohol dehydrogenase: BF29_2872; acetaldehyde dehydrogenase / alcohol dehydrogenase: BF29_3073; alcohol dehydrogenase, propanol-preferring: BF29_1788.
- (2-Naphthyl)methanol => 2-Naphthaldehyde. (2-Naphthyl)methanol + NAD+ <=> 2-Naphthaldehyde + NADH + H+ (R06927, EC 1.1.1.1). Catalysed by S-(hydroxymethyl)glutathione dehydrogenase / alcohol dehydrogenase: BF29_2872; acetaldehyde dehydrogenase / alcohol dehydrogenase: BF29_3073; alcohol dehydrogenase, propanol-preferring: BF29_1788.
